Bifidobacterium_12 (cgj-tang/MAMBO_MCMC_run): Pentose and glucuronate interconversions
Organism: an organism or community that the file does not name
9 reactions and 9 genes.
The model file names no subsystems; reactions are grouped by the subsystem or pathway that their identifiers have in BiGG, VMH, KEGG or MetaCyc, so a group may be only a fragment of its pathway.

reaction | equation | compartment | EC | gene rule | PMID
L-Arabinose ketol-isomerase | L-Arabinose ⇌ L-Ribulose | cytosol_0 | 5.3.1.4 | kb|g.1371.peg.75 | -
ATP:L-ribulose 5-phosphotransferase | ATP + L-Ribulose ⇌ ADP + L-ribulose-5-phosphate | cytosol_0 | 2.7.1.16 | kb|g.1371.peg.863 | -
L-ribulose-5-phosphate 4-epimerase | L-ribulose-5-phosphate ⇌ D-Xylulose5-phosphate | cytosol_0 | 5.1.3.4 | kb|g.1371.peg.161 | -
ATP:D-xylulose 5-phosphotransferase | ATP + D-Lyxulose ⇌ ADP + D-Xylulose5-phosphate | cytosol_0 | 2.7.1.17 | kb|g.1371.peg.1139 | -
ATP:D-ribulose 5-phosphotransferase | ATP + D-Ribulose ⇌ ADP + D-Ribulose5-phosphate | cytosol_0 | 2.7.1.16, 2.7.1.47 | kb|g.1371.peg.863 | -
D-Xylose ketol-isomerase | Xylose ⇌ D-Lyxulose | cytosol_0 | 5.3.1.5 | kb|g.1371.peg.1263 | -
Xylitol:NAD+ 2-oxidoreductase (D-xylulose-forming) | NAD + Xylitol ⇌ NADH + H+ + D-Lyxulose | cytosol_0 | 1.1.1.9 | kb|g.1371.peg.1948 | -
UTP:alpha-D-glucose-1-phosphate uridylyltransferase | UTP + Glucose-1-phosphate ⇌ PPi + UDP-glucose | cytosol_0 | 2.7.7.9 | kb|g.1371.peg.405 | -
UDPglucose:NAD+ oxidoreductase | H2O + 2 NAD + UDP-glucose ⇌ 2 NADH + 3 H+ + UDPglucuronate | cytosol_0 | 1.1.1.22 | (kb|g.1371.peg.778) or (kb|g.1371.peg.488) | -

Genes: kb|g.1371.peg.1139, kb|g.1371.peg.863, kb|g.1371.peg.75, kb|g.1371.peg.161, kb|g.1371.peg.1263, kb|g.1371.peg.1948, kb|g.1371.peg.778, kb|g.1371.peg.488, kb|g.1371.peg.405